ME_matrix_GlcAer_WT (opencobra/cobratoolbox): Reactions with no subsystem (part 141 of 494)
Organism: an organism or community that the file does not name
61636 reactions.

- 592 EF-G.GTP + 36 EF-Tu.GTP.ala1-tRNA + 12 EF-Tu.GTP.ala2-tRNA + 20 EF-Tu.GTP.arg1-tRNA + 8 EF-Tu.GTP.argX-tRNA + 24 EF-Tu.GTP.asn1-tRNA + 24 EF-Tu.GTP.asp1-tRNA + 20 EF-Tu.GTP.cysT-tRNA + 28 EF-Tu.GTP.gln1-tRNA + 8 EF-Tu.GTP.gln2-tRNA + 24 EF-Tu.GTP.glu1-tRNA + 32 EF-Tu.GTP.gly1-tRNA + 16 EF-Tu.GTP.glyU-tRNA + 20 EF-Tu.GTP.hisR-tRNA + 16 EF-Tu.GTP.ile1-tRNA + 24 EF-Tu.GTP.leu1-tRNA + 4 EF-Tu.GTP.leu2-tRNA + 28 EF-Tu.GTP.lys1-tRNA + 20 EF-Tu.GTP.met1-tRNA + 16 EF-Tu.GTP.phe1-tRNA + 28 EF-Tu.GTP.pro1-tRNA + 4 EF-Tu.GTP.pro2-tRNA + 16 EF-Tu.GTP.proM-tRNA + 4 EF-Tu.GTP.ser1-tRNA + 4 EF-Tu.GTP.ser3-tRNA + 4 EF-Tu.GTP.serT-tRNA + 28 EF-Tu.GTP.serV-tRNA + 24 EF-Tu.GTP.thr1-tRNA + 8 EF-Tu.GTP.thr2-tRNA + 8 EF-Tu.GTP.thr3-tRNA + 4 EF-Tu.GTP.thrU-tRNA + 8 EF-Tu.GTP.trpT-tRNA + 20 EF-Tu.GTP.tyr1-tRNA + 36 EF-Tu.GTP.val1-tRNA + 8 EF-Tu.GTP.val2-tRNA + 8 EF-Tu.GTP.val3-tRNA + 2960 mg2 + rib_ini_b2203_4 -> rib_70_elo1_b2203_4_cplx. tl_elo_b2203_4_rib1, no gene assigned.
- 588 H2O + rib_70_elo1_b2203_4_cplx -> 588 EF-G.GDP + 588 EF-Tu.GDP + 36 ala1_tRNA + 12 ala2_tRNA + 20 arg1_tRNA + 8 argX_tRNA + 24 asn1_tRNA + 24 asp1_tRNA + 20 cysT_tRNA + 4 fmet_tRNA + 28 gln1_tRNA + 8 gln2_tRNA + 24 glu1_tRNA + 32 gly1_tRNA + 16 glyU_tRNA + 1176 H+ + 20 hisR_tRNA + 16 ile1_tRNA + 24 leu1_tRNA + 4 leu2_tRNA + 24 lys1_tRNA + 20 met1_tRNA + 2960 mg2 + 16 phe1_tRNA + 1176 Phosphate + 28 pro1_tRNA + 4 pro2_tRNA + 16 proM_tRNA + rib_70_elo2_b2203_4_cplx + 4 ser1_tRNA + 4 ser3_tRNA + 4 serT_tRNA + 28 serV_tRNA + 24 thr1_tRNA + 8 thr2_tRNA + 8 thr3_tRNA + 4 thrU_tRNA + 8 trpT_tRNA + 20 tyr1_tRNA + 36 val1_tRNA + 8 val2_tRNA + 8 val3_tRNA. tl_elo_b2203_4_rib2, no gene assigned.
- 1184 EF-G.GTP + 72 EF-Tu.GTP.ala1-tRNA + 24 EF-Tu.GTP.ala2-tRNA + 40 EF-Tu.GTP.arg1-tRNA + 16 EF-Tu.GTP.argX-tRNA + 48 EF-Tu.GTP.asn1-tRNA + 48 EF-Tu.GTP.asp1-tRNA + 40 EF-Tu.GTP.cysT-tRNA + 56 EF-Tu.GTP.gln1-tRNA + 16 EF-Tu.GTP.gln2-tRNA + 48 EF-Tu.GTP.glu1-tRNA + 64 EF-Tu.GTP.gly1-tRNA + 32 EF-Tu.GTP.glyU-tRNA + 40 EF-Tu.GTP.hisR-tRNA + 32 EF-Tu.GTP.ile1-tRNA + 48 EF-Tu.GTP.leu1-tRNA + 8 EF-Tu.GTP.leu2-tRNA + 56 EF-Tu.GTP.lys1-tRNA + 40 EF-Tu.GTP.met1-tRNA + 32 EF-Tu.GTP.phe1-tRNA + 56 EF-Tu.GTP.pro1-tRNA + 8 EF-Tu.GTP.pro2-tRNA + 32 EF-Tu.GTP.proM-tRNA + 8 EF-Tu.GTP.ser1-tRNA + 8 EF-Tu.GTP.ser3-tRNA + 8 EF-Tu.GTP.serT-tRNA + 56 EF-Tu.GTP.serV-tRNA + 48 EF-Tu.GTP.thr1-tRNA + 16 EF-Tu.GTP.thr2-tRNA + 16 EF-Tu.GTP.thr3-tRNA + 8 EF-Tu.GTP.thrU-tRNA + 16 EF-Tu.GTP.trpT-tRNA + 40 EF-Tu.GTP.tyr1-tRNA + 72 EF-Tu.GTP.val1-tRNA + 16 EF-Tu.GTP.val2-tRNA + 16 EF-Tu.GTP.val3-tRNA + 5920 mg2 + rib_ini_b2203_8 -> rib_70_elo1_b2203_8_cplx. tl_elo_b2203_8_rib1, no gene assigned.
- 1176 H2O + rib_70_elo1_b2203_8_cplx -> 1176 EF-G.GDP + 1176 EF-Tu.GDP + 72 ala1_tRNA + 24 ala2_tRNA + 40 arg1_tRNA + 16 argX_tRNA + 48 asn1_tRNA + 48 asp1_tRNA + 40 cysT_tRNA + 8 fmet_tRNA + 56 gln1_tRNA + 16 gln2_tRNA + 48 glu1_tRNA + 64 gly1_tRNA + 32 glyU_tRNA + 2352 H+ + 40 hisR_tRNA + 32 ile1_tRNA + 48 leu1_tRNA + 8 leu2_tRNA + 48 lys1_tRNA + 40 met1_tRNA + 5920 mg2 + 32 phe1_tRNA + 2352 Phosphate + 56 pro1_tRNA + 8 pro2_tRNA + 32 proM_tRNA + rib_70_elo2_b2203_8_cplx + 8 ser1_tRNA + 8 ser3_tRNA + 8 serT_tRNA + 56 serV_tRNA + 48 thr1_tRNA + 16 thr2_tRNA + 16 thr3_tRNA + 8 thrU_tRNA + 16 trpT_tRNA + 40 tyr1_tRNA + 72 val1_tRNA + 16 val2_tRNA + 16 val3_tRNA. tl_elo_b2203_8_rib2, no gene assigned.
- 4576 EF-G.GTP + 192 EF-Tu.GTP.ala1-tRNA + 112 EF-Tu.GTP.ala2-tRNA + 288 EF-Tu.GTP.arg1-tRNA + 16 EF-Tu.GTP.argW-tRNA + 16 EF-Tu.GTP.argX-tRNA + 112 EF-Tu.GTP.asn1-tRNA + 192 EF-Tu.GTP.asp1-tRNA + 208 EF-Tu.GTP.cysT-tRNA + 64 EF-Tu.GTP.gln1-tRNA + 32 EF-Tu.GTP.gln2-tRNA + 112 EF-Tu.GTP.glu1-tRNA + 256 EF-Tu.GTP.gly1-tRNA + 48 EF-Tu.GTP.glyT-tRNA + 64 EF-Tu.GTP.glyU-tRNA + 128 EF-Tu.GTP.hisR-tRNA + 192 EF-Tu.GTP.ile1-tRNA + 16 EF-Tu.GTP.ile2-tRNA + 320 EF-Tu.GTP.leu1-tRNA + 64 EF-Tu.GTP.leu2-tRNA + 112 EF-Tu.GTP.leuU-tRNA + 32 EF-Tu.GTP.leuW-tRNA + 112 EF-Tu.GTP.leuZ-tRNA + 112 EF-Tu.GTP.lys1-tRNA + 96 EF-Tu.GTP.met1-tRNA + 192 EF-Tu.GTP.phe1-tRNA + 144 EF-Tu.GTP.pro1-tRNA + 32 EF-Tu.GTP.pro2-tRNA + 16 EF-Tu.GTP.proL-tRNA + 16 EF-Tu.GTP.proM-tRNA + 48 EF-Tu.GTP.ser2-tRNA + 16 EF-Tu.GTP.ser3-tRNA + 32 EF-Tu.GTP.serT-tRNA + 224 EF-Tu.GTP.serV-tRNA + 128 EF-Tu.GTP.thr1-tRNA + 32 EF-Tu.GTP.thr2-tRNA + 80 EF-Tu.GTP.thr3-tRNA + 32 EF-Tu.GTP.thrU-tRNA + 176 EF-Tu.GTP.trpT-tRNA + 64 EF-Tu.GTP.tyr1-tRNA + 272 EF-Tu.GTP.val1-tRNA + 80 EF-Tu.GTP.val2-tRNA + 96 EF-Tu.GTP.val3-tRNA + 22880 mg2 + rib_ini_b2204_16 -> rib_70_elo1_b2204_16_cplx. tl_elo_b2204_16_rib1, no gene assigned.
- 4560 H2O + rib_70_elo1_b2204_16_cplx -> 4560 EF-G.GDP + 4560 EF-Tu.GDP + 192 ala1_tRNA + 112 ala2_tRNA + 288 arg1_tRNA + 16 argW_tRNA + 16 argX_tRNA + 112 asn1_tRNA + 192 asp1_tRNA + 208 cysT_tRNA + 16 fmet_tRNA + 64 gln1_tRNA + 32 gln2_tRNA + 112 glu1_tRNA + 256 gly1_tRNA + 48 glyT_tRNA + 64 glyU_tRNA + 9120 H+ + 128 hisR_tRNA + 192 ile1_tRNA + 16 ile2_tRNA + 320 leu1_tRNA + 64 leu2_tRNA + 112 leuU_tRNA + 32 leuW_tRNA + 112 leuZ_tRNA + 112 lys1_tRNA + 96 met1_tRNA + 22880 mg2 + 192 phe1_tRNA + 9120 Phosphate + 144 pro1_tRNA + 32 pro2_tRNA + 16 proL_tRNA + 16 proM_tRNA + rib_70_elo2_b2204_16_cplx + 48 ser2_tRNA + 16 ser3_tRNA + 16 serT_tRNA + 224 serV_tRNA + 128 thr1_tRNA + 32 thr2_tRNA + 80 thr3_tRNA + 32 thrU_tRNA + 176 trpT_tRNA + 64 tyr1_tRNA + 272 val1_tRNA + 80 val2_tRNA + 96 val3_tRNA. tl_elo_b2204_16_rib2, no gene assigned.
- 286 EF-G.GTP + 12 EF-Tu.GTP.ala1-tRNA + 7 EF-Tu.GTP.ala2-tRNA + 18 EF-Tu.GTP.arg1-tRNA + EF-Tu.GTP.argW-tRNA + EF-Tu.GTP.argX-tRNA + 7 EF-Tu.GTP.asn1-tRNA + 12 EF-Tu.GTP.asp1-tRNA + 13 EF-Tu.GTP.cysT-tRNA + 4 EF-Tu.GTP.gln1-tRNA + 2 EF-Tu.GTP.gln2-tRNA + 7 EF-Tu.GTP.glu1-tRNA + 16 EF-Tu.GTP.gly1-tRNA + 3 EF-Tu.GTP.glyT-tRNA + 4 EF-Tu.GTP.glyU-tRNA + 8 EF-Tu.GTP.hisR-tRNA + 12 EF-Tu.GTP.ile1-tRNA + EF-Tu.GTP.ile2-tRNA + 20 EF-Tu.GTP.leu1-tRNA + 4 EF-Tu.GTP.leu2-tRNA + 7 EF-Tu.GTP.leuU-tRNA + 2 EF-Tu.GTP.leuW-tRNA + 7 EF-Tu.GTP.leuZ-tRNA + 7 EF-Tu.GTP.lys1-tRNA + 6 EF-Tu.GTP.met1-tRNA + 12 EF-Tu.GTP.phe1-tRNA + 9 EF-Tu.GTP.pro1-tRNA + 2 EF-Tu.GTP.pro2-tRNA + EF-Tu.GTP.proL-tRNA + EF-Tu.GTP.proM-tRNA + 3 EF-Tu.GTP.ser2-tRNA + EF-Tu.GTP.ser3-tRNA + 2 EF-Tu.GTP.serT-tRNA + 14 EF-Tu.GTP.serV-tRNA + 8 EF-Tu.GTP.thr1-tRNA + 2 EF-Tu.GTP.thr2-tRNA + 5 EF-Tu.GTP.thr3-tRNA + 2 EF-Tu.GTP.thrU-tRNA + 11 EF-Tu.GTP.trpT-tRNA + 4 EF-Tu.GTP.tyr1-tRNA + 17 EF-Tu.GTP.val1-tRNA + 5 EF-Tu.GTP.val2-tRNA + 6 EF-Tu.GTP.val3-tRNA + 1430 mg2 + rib_ini_b2204_1 -> rib_70_elo1_b2204_1_cplx. tl_elo_b2204_1_rib1, no gene assigned.
- 285 H2O + rib_70_elo1_b2204_1_cplx -> 285 EF-G.GDP + 285 EF-Tu.GDP + 12 ala1_tRNA + 7 ala2_tRNA + 18 arg1_tRNA + argW_tRNA + argX_tRNA + 7 asn1_tRNA + 12 asp1_tRNA + 13 cysT_tRNA + fmet_tRNA + 4 gln1_tRNA + 2 gln2_tRNA + 7 glu1_tRNA + 16 gly1_tRNA + 3 glyT_tRNA + 4 glyU_tRNA + 570 H+ + 8 hisR_tRNA + 12 ile1_tRNA + ile2_tRNA + 20 leu1_tRNA + 4 leu2_tRNA + 7 leuU_tRNA + 2 leuW_tRNA + 7 leuZ_tRNA + 7 lys1_tRNA + 6 met1_tRNA + 1430 mg2 + 12 phe1_tRNA + 570 Phosphate + 9 pro1_tRNA + 2 pro2_tRNA + proL_tRNA + proM_tRNA + rib_70_elo2_b2204_1_cplx + 3 ser2_tRNA + ser3_tRNA + serT_tRNA + 14 serV_tRNA + 8 thr1_tRNA + 2 thr2_tRNA + 5 thr3_tRNA + 2 thrU_tRNA + 11 trpT_tRNA + 4 tyr1_tRNA + 17 val1_tRNA + 5 val2_tRNA + 6 val3_tRNA. tl_elo_b2204_1_rib2, no gene assigned.
- 2288 EF-G.GTP + 96 EF-Tu.GTP.ala1-tRNA + 56 EF-Tu.GTP.ala2-tRNA + 144 EF-Tu.GTP.arg1-tRNA + 8 EF-Tu.GTP.argW-tRNA + 8 EF-Tu.GTP.argX-tRNA + 56 EF-Tu.GTP.asn1-tRNA + 96 EF-Tu.GTP.asp1-tRNA + 104 EF-Tu.GTP.cysT-tRNA + 32 EF-Tu.GTP.gln1-tRNA + 16 EF-Tu.GTP.gln2-tRNA + 56 EF-Tu.GTP.glu1-tRNA + 128 EF-Tu.GTP.gly1-tRNA + 24 EF-Tu.GTP.glyT-tRNA + 32 EF-Tu.GTP.glyU-tRNA + 64 EF-Tu.GTP.hisR-tRNA + 96 EF-Tu.GTP.ile1-tRNA + 8 EF-Tu.GTP.ile2-tRNA + 160 EF-Tu.GTP.leu1-tRNA + 32 EF-Tu.GTP.leu2-tRNA + 56 EF-Tu.GTP.leuU-tRNA + 16 EF-Tu.GTP.leuW-tRNA + 56 EF-Tu.GTP.leuZ-tRNA + 56 EF-Tu.GTP.lys1-tRNA + 48 EF-Tu.GTP.met1-tRNA + 96 EF-Tu.GTP.phe1-tRNA + 72 EF-Tu.GTP.pro1-tRNA + 16 EF-Tu.GTP.pro2-tRNA + 8 EF-Tu.GTP.proL-tRNA + 8 EF-Tu.GTP.proM-tRNA + 24 EF-Tu.GTP.ser2-tRNA + 8 EF-Tu.GTP.ser3-tRNA + 16 EF-Tu.GTP.serT-tRNA + 112 EF-Tu.GTP.serV-tRNA + 64 EF-Tu.GTP.thr1-tRNA + 16 EF-Tu.GTP.thr2-tRNA + 40 EF-Tu.GTP.thr3-tRNA + 16 EF-Tu.GTP.thrU-tRNA + 88 EF-Tu.GTP.trpT-tRNA + 32 EF-Tu.GTP.tyr1-tRNA + 136 EF-Tu.GTP.val1-tRNA + 40 EF-Tu.GTP.val2-tRNA + 48 EF-Tu.GTP.val3-tRNA + 11440 mg2 + rib_ini_b2204_8 -> rib_70_elo1_b2204_8_cplx. tl_elo_b2204_8_rib1, no gene assigned.
- 2280 H2O + rib_70_elo1_b2204_8_cplx -> 2280 EF-G.GDP + 2280 EF-Tu.GDP + 96 ala1_tRNA + 56 ala2_tRNA + 144 arg1_tRNA + 8 argW_tRNA + 8 argX_tRNA + 56 asn1_tRNA + 96 asp1_tRNA + 104 cysT_tRNA + 8 fmet_tRNA + 32 gln1_tRNA + 16 gln2_tRNA + 56 glu1_tRNA + 128 gly1_tRNA + 24 glyT_tRNA + 32 glyU_tRNA + 4560 H+ + 64 hisR_tRNA + 96 ile1_tRNA + 8 ile2_tRNA + 160 leu1_tRNA + 32 leu2_tRNA + 56 leuU_tRNA + 16 leuW_tRNA + 56 leuZ_tRNA + 56 lys1_tRNA + 48 met1_tRNA + 11440 mg2 + 96 phe1_tRNA + 4560 Phosphate + 72 pro1_tRNA + 16 pro2_tRNA + 8 proL_tRNA + 8 proM_tRNA + rib_70_elo2_b2204_8_cplx + 24 ser2_tRNA + 8 ser3_tRNA + 8 serT_tRNA + 112 serV_tRNA + 64 thr1_tRNA + 16 thr2_tRNA + 40 thr3_tRNA + 16 thrU_tRNA + 88 trpT_tRNA + 32 tyr1_tRNA + 136 val1_tRNA + 40 val2_tRNA + 48 val3_tRNA. tl_elo_b2204_8_rib2, no gene assigned.
- 2990 EF-G.GTP + 195 EF-Tu.GTP.ala1-tRNA + 130 EF-Tu.GTP.ala2-tRNA + 195 EF-Tu.GTP.arg1-tRNA + 52 EF-Tu.GTP.argX-tRNA + 104 EF-Tu.GTP.asn1-tRNA + 143 EF-Tu.GTP.asp1-tRNA + 208 EF-Tu.GTP.cysT-tRNA + 65 EF-Tu.GTP.gln1-tRNA + 52 EF-Tu.GTP.gln2-tRNA + 182 EF-Tu.GTP.glu1-tRNA + 182 EF-Tu.GTP.gly1-tRNA + 13 EF-Tu.GTP.glyT-tRNA + 78 EF-Tu.GTP.glyU-tRNA + 52 EF-Tu.GTP.hisR-tRNA + 91 EF-Tu.GTP.ile1-tRNA + 13 EF-Tu.GTP.ile2-tRNA + 221 EF-Tu.GTP.leu1-tRNA + 13 EF-Tu.GTP.leu2-tRNA + 13 EF-Tu.GTP.leuU-tRNA + 52 EF-Tu.GTP.leuZ-tRNA + 130 EF-Tu.GTP.lys1-tRNA + 26 EF-Tu.GTP.met1-tRNA + 78 EF-Tu.GTP.phe1-tRNA + 78 EF-Tu.GTP.pro1-tRNA + 39 EF-Tu.GTP.pro2-tRNA + 13 EF-Tu.GTP.proL-tRNA + 26 EF-Tu.GTP.proM-tRNA + 13 EF-Tu.GTP.ser1-tRNA + 26 EF-Tu.GTP.ser2-tRNA + 39 EF-Tu.GTP.ser3-tRNA + 26 EF-Tu.GTP.serT-tRNA + 39 EF-Tu.GTP.serV-tRNA + 65 EF-Tu.GTP.thr1-tRNA + 52 EF-Tu.GTP.thr3-tRNA + 13 EF-Tu.GTP.thrU-tRNA + 13 EF-Tu.GTP.trpT-tRNA + 52 EF-Tu.GTP.tyr1-tRNA + 130 EF-Tu.GTP.val1-tRNA + 26 EF-Tu.GTP.val2-tRNA + 52 EF-Tu.GTP.val3-tRNA + 14950 mg2 + rib_ini_b2205_13 -> rib_70_elo1_b2205_13_cplx. tl_elo_b2205_13_rib1, no gene assigned.
- 2977 H2O + rib_70_elo1_b2205_13_cplx -> 2977 EF-G.GDP + 2977 EF-Tu.GDP + 195 ala1_tRNA + 130 ala2_tRNA + 195 arg1_tRNA + 52 argX_tRNA + 104 asn1_tRNA + 143 asp1_tRNA + 208 cysT_tRNA + 13 fmet_tRNA + 65 gln1_tRNA + 52 gln2_tRNA + 182 glu1_tRNA + 182 gly1_tRNA + 13 glyT_tRNA + 78 glyU_tRNA + 5954 H+ + 52 hisR_tRNA + 91 ile1_tRNA + 13 ile2_tRNA + 221 leu1_tRNA + 13 leu2_tRNA + 13 leuU_tRNA + 52 leuZ_tRNA + 130 lys1_tRNA + 26 met1_tRNA + 14950 mg2 + 78 phe1_tRNA + 5954 Phosphate + 78 pro1_tRNA + 39 pro2_tRNA + 13 proL_tRNA + 26 proM_tRNA + rib_70_elo2_b2205_13_cplx + 13 ser1_tRNA + 26 ser2_tRNA + 26 ser3_tRNA + 26 serT_tRNA + 39 serV_tRNA + 65 thr1_tRNA + 52 thr3_tRNA + 13 thrU_tRNA + 13 trpT_tRNA + 52 tyr1_tRNA + 130 val1_tRNA + 26 val2_tRNA + 52 val3_tRNA. tl_elo_b2205_13_rib2, no gene assigned.
- 230 EF-G.GTP + 15 EF-Tu.GTP.ala1-tRNA + 10 EF-Tu.GTP.ala2-tRNA + 15 EF-Tu.GTP.arg1-tRNA + 4 EF-Tu.GTP.argX-tRNA + 8 EF-Tu.GTP.asn1-tRNA + 11 EF-Tu.GTP.asp1-tRNA + 16 EF-Tu.GTP.cysT-tRNA + 5 EF-Tu.GTP.gln1-tRNA + 4 EF-Tu.GTP.gln2-tRNA + 14 EF-Tu.GTP.glu1-tRNA + 14 EF-Tu.GTP.gly1-tRNA + EF-Tu.GTP.glyT-tRNA + 6 EF-Tu.GTP.glyU-tRNA + 4 EF-Tu.GTP.hisR-tRNA + 7 EF-Tu.GTP.ile1-tRNA + EF-Tu.GTP.ile2-tRNA + 17 EF-Tu.GTP.leu1-tRNA + EF-Tu.GTP.leu2-tRNA + EF-Tu.GTP.leuU-tRNA + 4 EF-Tu.GTP.leuZ-tRNA + 10 EF-Tu.GTP.lys1-tRNA + 2 EF-Tu.GTP.met1-tRNA + 6 EF-Tu.GTP.phe1-tRNA + 6 EF-Tu.GTP.pro1-tRNA + 3 EF-Tu.GTP.pro2-tRNA + EF-Tu.GTP.proL-tRNA + 2 EF-Tu.GTP.proM-tRNA + EF-Tu.GTP.ser1-tRNA + 2 EF-Tu.GTP.ser2-tRNA + 3 EF-Tu.GTP.ser3-tRNA + 2 EF-Tu.GTP.serT-tRNA + 3 EF-Tu.GTP.serV-tRNA + 5 EF-Tu.GTP.thr1-tRNA + 4 EF-Tu.GTP.thr3-tRNA + EF-Tu.GTP.thrU-tRNA + EF-Tu.GTP.trpT-tRNA + 4 EF-Tu.GTP.tyr1-tRNA + 10 EF-Tu.GTP.val1-tRNA + 2 EF-Tu.GTP.val2-tRNA + 4 EF-Tu.GTP.val3-tRNA + 1150 mg2 + rib_ini_b2205_1 -> rib_70_elo1_b2205_1_cplx. tl_elo_b2205_1_rib1, no gene assigned.
- 229 H2O + rib_70_elo1_b2205_1_cplx -> 229 EF-G.GDP + 229 EF-Tu.GDP + 15 ala1_tRNA + 10 ala2_tRNA + 15 arg1_tRNA + 4 argX_tRNA + 8 asn1_tRNA + 11 asp1_tRNA + 16 cysT_tRNA + fmet_tRNA + 5 gln1_tRNA + 4 gln2_tRNA + 14 glu1_tRNA + 14 gly1_tRNA + glyT_tRNA + 6 glyU_tRNA + 458 H+ + 4 hisR_tRNA + 7 ile1_tRNA + ile2_tRNA + 17 leu1_tRNA + leu2_tRNA + leuU_tRNA + 4 leuZ_tRNA + 10 lys1_tRNA + 2 met1_tRNA + 1150 mg2 + 6 phe1_tRNA + 458 Phosphate + 6 pro1_tRNA + 3 pro2_tRNA + proL_tRNA + 2 proM_tRNA + rib_70_elo2_b2205_1_cplx + ser1_tRNA + 2 ser2_tRNA + 2 ser3_tRNA + 2 serT_tRNA + 3 serV_tRNA + 5 thr1_tRNA + 4 thr3_tRNA + thrU_tRNA + trpT_tRNA + 4 tyr1_tRNA + 10 val1_tRNA + 2 val2_tRNA + 4 val3_tRNA. tl_elo_b2205_1_rib2, no gene assigned.
- 1380 EF-G.GTP + 90 EF-Tu.GTP.ala1-tRNA + 60 EF-Tu.GTP.ala2-tRNA + 90 EF-Tu.GTP.arg1-tRNA + 24 EF-Tu.GTP.argX-tRNA + 48 EF-Tu.GTP.asn1-tRNA + 66 EF-Tu.GTP.asp1-tRNA + 96 EF-Tu.GTP.cysT-tRNA + 30 EF-Tu.GTP.gln1-tRNA + 24 EF-Tu.GTP.gln2-tRNA + 84 EF-Tu.GTP.glu1-tRNA + 84 EF-Tu.GTP.gly1-tRNA + 6 EF-Tu.GTP.glyT-tRNA + 36 EF-Tu.GTP.glyU-tRNA + 24 EF-Tu.GTP.hisR-tRNA + 42 EF-Tu.GTP.ile1-tRNA + 6 EF-Tu.GTP.ile2-tRNA + 102 EF-Tu.GTP.leu1-tRNA + 6 EF-Tu.GTP.leu2-tRNA + 6 EF-Tu.GTP.leuU-tRNA + 24 EF-Tu.GTP.leuZ-tRNA + 60 EF-Tu.GTP.lys1-tRNA + 12 EF-Tu.GTP.met1-tRNA + 36 EF-Tu.GTP.phe1-tRNA + 36 EF-Tu.GTP.pro1-tRNA + 18 EF-Tu.GTP.pro2-tRNA + 6 EF-Tu.GTP.proL-tRNA + 12 EF-Tu.GTP.proM-tRNA + 6 EF-Tu.GTP.ser1-tRNA + 12 EF-Tu.GTP.ser2-tRNA + 18 EF-Tu.GTP.ser3-tRNA + 12 EF-Tu.GTP.serT-tRNA + 18 EF-Tu.GTP.serV-tRNA + 30 EF-Tu.GTP.thr1-tRNA + 24 EF-Tu.GTP.thr3-tRNA + 6 EF-Tu.GTP.thrU-tRNA + 6 EF-Tu.GTP.trpT-tRNA + 24 EF-Tu.GTP.tyr1-tRNA + 60 EF-Tu.GTP.val1-tRNA + 12 EF-Tu.GTP.val2-tRNA + 24 EF-Tu.GTP.val3-tRNA + 6900 mg2 + rib_ini_b2205_6 -> rib_70_elo1_b2205_6_cplx. tl_elo_b2205_6_rib1, no gene assigned.
- 1374 H2O + rib_70_elo1_b2205_6_cplx -> 1374 EF-G.GDP + 1374 EF-Tu.GDP + 90 ala1_tRNA + 60 ala2_tRNA + 90 arg1_tRNA + 24 argX_tRNA + 48 asn1_tRNA + 66 asp1_tRNA + 96 cysT_tRNA + 6 fmet_tRNA + 30 gln1_tRNA + 24 gln2_tRNA + 84 glu1_tRNA + 84 gly1_tRNA + 6 glyT_tRNA + 36 glyU_tRNA + 2748 H+ + 24 hisR_tRNA + 42 ile1_tRNA + 6 ile2_tRNA + 102 leu1_tRNA + 6 leu2_tRNA + 6 leuU_tRNA + 24 leuZ_tRNA + 60 lys1_tRNA + 12 met1_tRNA + 6900 mg2 + 36 phe1_tRNA + 2748 Phosphate + 36 pro1_tRNA + 18 pro2_tRNA + 6 proL_tRNA + 12 proM_tRNA + rib_70_elo2_b2205_6_cplx + 6 ser1_tRNA + 12 ser2_tRNA + 12 ser3_tRNA + 12 serT_tRNA + 18 serV_tRNA + 30 thr1_tRNA + 24 thr3_tRNA + 6 thrU_tRNA + 6 trpT_tRNA + 24 tyr1_tRNA + 60 val1_tRNA + 12 val2_tRNA + 24 val3_tRNA. tl_elo_b2205_6_rib2, no gene assigned.
- 827 EF-G.GTP + 55 EF-Tu.GTP.ala1-tRNA + 23 EF-Tu.GTP.ala2-tRNA + 48 EF-Tu.GTP.arg1-tRNA + 38 EF-Tu.GTP.asn1-tRNA + 45 EF-Tu.GTP.asp1-tRNA + 12 EF-Tu.GTP.cysT-tRNA + 26 EF-Tu.GTP.gln1-tRNA + 7 EF-Tu.GTP.gln2-tRNA + 54 EF-Tu.GTP.glu1-tRNA + 57 EF-Tu.GTP.gly1-tRNA + 3 EF-Tu.GTP.glyT-tRNA + 5 EF-Tu.GTP.glyU-tRNA + 17 EF-Tu.GTP.hisR-tRNA + 31 EF-Tu.GTP.ile1-tRNA + EF-Tu.GTP.ile2-tRNA + 50 EF-Tu.GTP.leu1-tRNA + 3 EF-Tu.GTP.leu2-tRNA + 8 EF-Tu.GTP.leuU-tRNA + 3 EF-Tu.GTP.leuZ-tRNA + 55 EF-Tu.GTP.lys1-tRNA + 21 EF-Tu.GTP.met1-tRNA + 38 EF-Tu.GTP.phe1-tRNA + 42 EF-Tu.GTP.pro1-tRNA + 2 EF-Tu.GTP.pro2-tRNA + EF-Tu.GTP.proL-tRNA + 4 EF-Tu.GTP.proM-tRNA + 9 EF-Tu.GTP.ser1-tRNA + 8 EF-Tu.GTP.ser2-tRNA + 7 EF-Tu.GTP.ser3-tRNA + 11 EF-Tu.GTP.serV-tRNA + 19 EF-Tu.GTP.thr1-tRNA + 9 EF-Tu.GTP.thr2-tRNA + 11 EF-Tu.GTP.thr3-tRNA + 2 EF-Tu.GTP.thrU-tRNA + 20 EF-Tu.GTP.trpT-tRNA + 28 EF-Tu.GTP.tyr1-tRNA + 31 EF-Tu.GTP.val1-tRNA + 9 EF-Tu.GTP.val2-tRNA + 14 EF-Tu.GTP.val3-tRNA + 4135 mg2 + rib_ini_b2206_1 -> rib_70_elo1_b2206_1_cplx. tl_elo_b2206_1_rib1, no gene assigned.
- 826 H2O + rib_70_elo1_b2206_1_cplx -> 826 EF-G.GDP + 826 EF-Tu.GDP + 55 ala1_tRNA + 23 ala2_tRNA + 48 arg1_tRNA + 38 asn1_tRNA + 45 asp1_tRNA + 12 cysT_tRNA + fmet_tRNA + 26 gln1_tRNA + 7 gln2_tRNA + 54 glu1_tRNA + 57 gly1_tRNA + 3 glyT_tRNA + 5 glyU_tRNA + 1652 H+ + 17 hisR_tRNA + 31 ile1_tRNA + ile2_tRNA + 50 leu1_tRNA + 3 leu2_tRNA + 8 leuU_tRNA + 3 leuZ_tRNA + 55 lys1_tRNA + 21 met1_tRNA + 4135 mg2 + 38 phe1_tRNA + 1652 Phosphate + 42 pro1_tRNA + 2 pro2_tRNA + proL_tRNA + 4 proM_tRNA + rib_70_elo2_b2206_1_cplx + 9 ser1_tRNA + 8 ser2_tRNA + 7 ser3_tRNA + 11 serV_tRNA + 19 thr1_tRNA + 9 thr2_tRNA + 11 thr3_tRNA + 2 thrU_tRNA + 20 trpT_tRNA + 28 tyr1_tRNA + 30 val1_tRNA + 9 val2_tRNA + 14 val3_tRNA. tl_elo_b2206_1_rib2, no gene assigned.
- 19848 EF-G.GTP + 1320 EF-Tu.GTP.ala1-tRNA + 552 EF-Tu.GTP.ala2-tRNA + 1152 EF-Tu.GTP.arg1-tRNA + 912 EF-Tu.GTP.asn1-tRNA + 1080 EF-Tu.GTP.asp1-tRNA + 288 EF-Tu.GTP.cysT-tRNA + 624 EF-Tu.GTP.gln1-tRNA + 168 EF-Tu.GTP.gln2-tRNA + 1296 EF-Tu.GTP.glu1-tRNA + 1368 EF-Tu.GTP.gly1-tRNA + 72 EF-Tu.GTP.glyT-tRNA + 120 EF-Tu.GTP.glyU-tRNA + 408 EF-Tu.GTP.hisR-tRNA + 744 EF-Tu.GTP.ile1-tRNA + 24 EF-Tu.GTP.ile2-tRNA + 1200 EF-Tu.GTP.leu1-tRNA + 72 EF-Tu.GTP.leu2-tRNA + 192 EF-Tu.GTP.leuU-tRNA + 72 EF-Tu.GTP.leuZ-tRNA + 1320 EF-Tu.GTP.lys1-tRNA + 504 EF-Tu.GTP.met1-tRNA + 912 EF-Tu.GTP.phe1-tRNA + 1008 EF-Tu.GTP.pro1-tRNA + 48 EF-Tu.GTP.pro2-tRNA + 24 EF-Tu.GTP.proL-tRNA + 96 EF-Tu.GTP.proM-tRNA + 216 EF-Tu.GTP.ser1-tRNA + 192 EF-Tu.GTP.ser2-tRNA + 168 EF-Tu.GTP.ser3-tRNA + 264 EF-Tu.GTP.serV-tRNA + 456 EF-Tu.GTP.thr1-tRNA + 216 EF-Tu.GTP.thr2-tRNA + 264 EF-Tu.GTP.thr3-tRNA + 48 EF-Tu.GTP.thrU-tRNA + 480 EF-Tu.GTP.trpT-tRNA + 672 EF-Tu.GTP.tyr1-tRNA + 744 EF-Tu.GTP.val1-tRNA + 216 EF-Tu.GTP.val2-tRNA + 336 EF-Tu.GTP.val3-tRNA + 99240 mg2 + rib_ini_b2206_24 -> rib_70_elo1_b2206_24_cplx. tl_elo_b2206_24_rib1, no gene assigned.
- 19824 H2O + rib_70_elo1_b2206_24_cplx -> 19824 EF-G.GDP + 19824 EF-Tu.GDP + 1320 ala1_tRNA + 552 ala2_tRNA + 1152 arg1_tRNA + 912 asn1_tRNA + 1080 asp1_tRNA + 288 cysT_tRNA + 24 fmet_tRNA + 624 gln1_tRNA + 168 gln2_tRNA + 1296 glu1_tRNA + 1368 gly1_tRNA + 72 glyT_tRNA + 120 glyU_tRNA + 39648 H+ + 408 hisR_tRNA + 744 ile1_tRNA + 24 ile2_tRNA + 1200 leu1_tRNA + 72 leu2_tRNA + 192 leuU_tRNA + 72 leuZ_tRNA + 1320 lys1_tRNA + 504 met1_tRNA + 99240 mg2 + 912 phe1_tRNA + 39648 Phosphate + 1008 pro1_tRNA + 48 pro2_tRNA + 24 proL_tRNA + 96 proM_tRNA + rib_70_elo2_b2206_24_cplx + 216 ser1_tRNA + 192 ser2_tRNA + 168 ser3_tRNA + 264 serV_tRNA + 456 thr1_tRNA + 216 thr2_tRNA + 264 thr3_tRNA + 48 thrU_tRNA + 480 trpT_tRNA + 672 tyr1_tRNA + 720 val1_tRNA + 216 val2_tRNA + 336 val3_tRNA. tl_elo_b2206_24_rib2, no gene assigned.
- 39696 EF-G.GTP + 2640 EF-Tu.GTP.ala1-tRNA + 1104 EF-Tu.GTP.ala2-tRNA + 2304 EF-Tu.GTP.arg1-tRNA + 1824 EF-Tu.GTP.asn1-tRNA + 2160 EF-Tu.GTP.asp1-tRNA + 576 EF-Tu.GTP.cysT-tRNA + 1248 EF-Tu.GTP.gln1-tRNA + 336 EF-Tu.GTP.gln2-tRNA + 2592 EF-Tu.GTP.glu1-tRNA + 2736 EF-Tu.GTP.gly1-tRNA + 144 EF-Tu.GTP.glyT-tRNA + 240 EF-Tu.GTP.glyU-tRNA + 816 EF-Tu.GTP.hisR-tRNA + 1488 EF-Tu.GTP.ile1-tRNA + 48 EF-Tu.GTP.ile2-tRNA + 2400 EF-Tu.GTP.leu1-tRNA + 144 EF-Tu.GTP.leu2-tRNA + 384 EF-Tu.GTP.leuU-tRNA + 144 EF-Tu.GTP.leuZ-tRNA + 2640 EF-Tu.GTP.lys1-tRNA + 1008 EF-Tu.GTP.met1-tRNA + 1824 EF-Tu.GTP.phe1-tRNA + 2016 EF-Tu.GTP.pro1-tRNA + 96 EF-Tu.GTP.pro2-tRNA + 48 EF-Tu.GTP.proL-tRNA + 192 EF-Tu.GTP.proM-tRNA + 432 EF-Tu.GTP.ser1-tRNA + 384 EF-Tu.GTP.ser2-tRNA + 336 EF-Tu.GTP.ser3-tRNA + 528 EF-Tu.GTP.serV-tRNA + 912 EF-Tu.GTP.thr1-tRNA + 432 EF-Tu.GTP.thr2-tRNA + 528 EF-Tu.GTP.thr3-tRNA + 96 EF-Tu.GTP.thrU-tRNA + 960 EF-Tu.GTP.trpT-tRNA + 1344 EF-Tu.GTP.tyr1-tRNA + 1488 EF-Tu.GTP.val1-tRNA + 432 EF-Tu.GTP.val2-tRNA + 672 EF-Tu.GTP.val3-tRNA + 198480 mg2 + rib_ini_b2206_48 -> rib_70_elo1_b2206_48_cplx. tl_elo_b2206_48_rib1, no gene assigned.
- 39648 H2O + rib_70_elo1_b2206_48_cplx -> 39648 EF-G.GDP + 39648 EF-Tu.GDP + 2640 ala1_tRNA + 1104 ala2_tRNA + 2304 arg1_tRNA + 1824 asn1_tRNA + 2160 asp1_tRNA + 576 cysT_tRNA + 48 fmet_tRNA + 1248 gln1_tRNA + 336 gln2_tRNA + 2592 glu1_tRNA + 2736 gly1_tRNA + 144 glyT_tRNA + 240 glyU_tRNA + 79296 H+ + 816 hisR_tRNA + 1488 ile1_tRNA + 48 ile2_tRNA + 2400 leu1_tRNA + 144 leu2_tRNA + 384 leuU_tRNA + 144 leuZ_tRNA + 2640 lys1_tRNA + 1008 met1_tRNA + 198480 mg2 + 1824 phe1_tRNA + 79296 Phosphate + 2016 pro1_tRNA + 96 pro2_tRNA + 48 proL_tRNA + 192 proM_tRNA + rib_70_elo2_b2206_48_cplx + 432 ser1_tRNA + 384 ser2_tRNA + 336 ser3_tRNA + 528 serV_tRNA + 912 thr1_tRNA + 432 thr2_tRNA + 528 thr3_tRNA + 96 thrU_tRNA + 960 trpT_tRNA + 1344 tyr1_tRNA + 1440 val1_tRNA + 432 val2_tRNA + 672 val3_tRNA. tl_elo_b2206_48_rib2, no gene assigned.
- 86 EF-G.GTP + 4 EF-Tu.GTP.ala1-tRNA + 2 EF-Tu.GTP.ala2-tRNA + 2 EF-Tu.GTP.arg1-tRNA + 3 EF-Tu.GTP.asn1-tRNA + 3 EF-Tu.GTP.asp1-tRNA + 2 EF-Tu.GTP.cysT-tRNA + 4 EF-Tu.GTP.gln1-tRNA + 4 EF-Tu.GTP.gln2-tRNA + 11 EF-Tu.GTP.glu1-tRNA + 4 EF-Tu.GTP.gly1-tRNA + 2 EF-Tu.GTP.hisR-tRNA + 5 EF-Tu.GTP.ile1-tRNA + 5 EF-Tu.GTP.leu1-tRNA + EF-Tu.GTP.leu2-tRNA + EF-Tu.GTP.lys1-tRNA + EF-Tu.GTP.phe1-tRNA + EF-Tu.GTP.pro1-tRNA + EF-Tu.GTP.proL-tRNA + EF-Tu.GTP.proM-tRNA + EF-Tu.GTP.ser3-tRNA + 2 EF-Tu.GTP.serT-tRNA + 6 EF-Tu.GTP.serV-tRNA + 2 EF-Tu.GTP.thr1-tRNA + EF-Tu.GTP.thr2-tRNA + EF-Tu.GTP.thr3-tRNA + EF-Tu.GTP.thrU-tRNA + EF-Tu.GTP.trpT-tRNA + EF-Tu.GTP.tyr1-tRNA + 8 EF-Tu.GTP.val1-tRNA + 2 EF-Tu.GTP.val2-tRNA + 3 EF-Tu.GTP.val3-tRNA + 430 mg2 + rib_ini_b2207_1 -> rib_70_elo1_b2207_1_cplx. tl_elo_b2207_1_rib1, no gene assigned.
- 85 H2O + rib_70_elo1_b2207_1_cplx -> 85 EF-G.GDP + 85 EF-Tu.GDP + 4 ala1_tRNA + 2 ala2_tRNA + 2 arg1_tRNA + 3 asn1_tRNA + 3 asp1_tRNA + 2 cysT_tRNA + fmet_tRNA + 4 gln1_tRNA + 4 gln2_tRNA + 11 glu1_tRNA + 4 gly1_tRNA + 170 H+ + 2 hisR_tRNA + 5 ile1_tRNA + 5 leu1_tRNA + leu2_tRNA + lys1_tRNA + 430 mg2 + phe1_tRNA + 170 Phosphate + pro1_tRNA + proL_tRNA + rib_70_elo2_b2207_1_cplx + ser3_tRNA + 2 serT_tRNA + 6 serV_tRNA + 2 thr1_tRNA + thr2_tRNA + thr3_tRNA + thrU_tRNA + trpT_tRNA + tyr1_tRNA + 8 val1_tRNA + 2 val2_tRNA + 3 val3_tRNA. tl_elo_b2207_1_rib2, no gene assigned.
- 172 EF-G.GTP + 8 EF-Tu.GTP.ala1-tRNA + 4 EF-Tu.GTP.ala2-tRNA + 4 EF-Tu.GTP.arg1-tRNA + 6 EF-Tu.GTP.asn1-tRNA + 6 EF-Tu.GTP.asp1-tRNA + 4 EF-Tu.GTP.cysT-tRNA + 8 EF-Tu.GTP.gln1-tRNA + 8 EF-Tu.GTP.gln2-tRNA + 22 EF-Tu.GTP.glu1-tRNA + 8 EF-Tu.GTP.gly1-tRNA + 4 EF-Tu.GTP.hisR-tRNA + 10 EF-Tu.GTP.ile1-tRNA + 10 EF-Tu.GTP.leu1-tRNA + 2 EF-Tu.GTP.leu2-tRNA + 2 EF-Tu.GTP.lys1-tRNA + 2 EF-Tu.GTP.phe1-tRNA + 2 EF-Tu.GTP.pro1-tRNA + 2 EF-Tu.GTP.proL-tRNA + 2 EF-Tu.GTP.proM-tRNA + 2 EF-Tu.GTP.ser3-tRNA + 4 EF-Tu.GTP.serT-tRNA + 12 EF-Tu.GTP.serV-tRNA + 4 EF-Tu.GTP.thr1-tRNA + 2 EF-Tu.GTP.thr2-tRNA + 2 EF-Tu.GTP.thr3-tRNA + 2 EF-Tu.GTP.thrU-tRNA + 2 EF-Tu.GTP.trpT-tRNA + 2 EF-Tu.GTP.tyr1-tRNA + 16 EF-Tu.GTP.val1-tRNA + 4 EF-Tu.GTP.val2-tRNA + 6 EF-Tu.GTP.val3-tRNA + 860 mg2 + rib_ini_b2207_2 -> rib_70_elo1_b2207_2_cplx. tl_elo_b2207_2_rib1, no gene assigned.
- 170 H2O + rib_70_elo1_b2207_2_cplx -> 170 EF-G.GDP + 170 EF-Tu.GDP + 8 ala1_tRNA + 4 ala2_tRNA + 4 arg1_tRNA + 6 asn1_tRNA + 6 asp1_tRNA + 4 cysT_tRNA + 2 fmet_tRNA + 8 gln1_tRNA + 8 gln2_tRNA + 22 glu1_tRNA + 8 gly1_tRNA + 340 H+ + 4 hisR_tRNA + 10 ile1_tRNA + 10 leu1_tRNA + 2 leu2_tRNA + 2 lys1_tRNA + 860 mg2 + 2 phe1_tRNA + 340 Phosphate + 2 pro1_tRNA + 2 proL_tRNA + rib_70_elo2_b2207_2_cplx + 2 ser3_tRNA + 4 serT_tRNA + 12 serV_tRNA + 4 thr1_tRNA + 2 thr2_tRNA + 2 thr3_tRNA + 2 thrU_tRNA + 2 trpT_tRNA + 2 tyr1_tRNA + 16 val1_tRNA + 4 val2_tRNA + 6 val3_tRNA. tl_elo_b2207_2_rib2, no gene assigned.
- 430 EF-G.GTP + 20 EF-Tu.GTP.ala1-tRNA + 10 EF-Tu.GTP.ala2-tRNA + 10 EF-Tu.GTP.arg1-tRNA + 15 EF-Tu.GTP.asn1-tRNA + 15 EF-Tu.GTP.asp1-tRNA + 10 EF-Tu.GTP.cysT-tRNA + 20 EF-Tu.GTP.gln1-tRNA + 20 EF-Tu.GTP.gln2-tRNA + 55 EF-Tu.GTP.glu1-tRNA + 20 EF-Tu.GTP.gly1-tRNA + 10 EF-Tu.GTP.hisR-tRNA + 25 EF-Tu.GTP.ile1-tRNA + 25 EF-Tu.GTP.leu1-tRNA + 5 EF-Tu.GTP.leu2-tRNA + 5 EF-Tu.GTP.lys1-tRNA + 5 EF-Tu.GTP.phe1-tRNA + 5 EF-Tu.GTP.pro1-tRNA + 5 EF-Tu.GTP.proL-tRNA + 5 EF-Tu.GTP.proM-tRNA + 5 EF-Tu.GTP.ser3-tRNA + 10 EF-Tu.GTP.serT-tRNA + 30 EF-Tu.GTP.serV-tRNA + 10 EF-Tu.GTP.thr1-tRNA + 5 EF-Tu.GTP.thr2-tRNA + 5 EF-Tu.GTP.thr3-tRNA + 5 EF-Tu.GTP.thrU-tRNA + 5 EF-Tu.GTP.trpT-tRNA + 5 EF-Tu.GTP.tyr1-tRNA + 40 EF-Tu.GTP.val1-tRNA + 10 EF-Tu.GTP.val2-tRNA + 15 EF-Tu.GTP.val3-tRNA + 2150 mg2 + rib_ini_b2207_5 -> rib_70_elo1_b2207_5_cplx. tl_elo_b2207_5_rib1, no gene assigned.
- 425 H2O + rib_70_elo1_b2207_5_cplx -> 425 EF-G.GDP + 425 EF-Tu.GDP + 20 ala1_tRNA + 10 ala2_tRNA + 10 arg1_tRNA + 15 asn1_tRNA + 15 asp1_tRNA + 10 cysT_tRNA + 5 fmet_tRNA + 20 gln1_tRNA + 20 gln2_tRNA + 55 glu1_tRNA + 20 gly1_tRNA + 850 H+ + 10 hisR_tRNA + 25 ile1_tRNA + 25 leu1_tRNA + 5 leu2_tRNA + 5 lys1_tRNA + 2150 mg2 + 5 phe1_tRNA + 850 Phosphate + 5 pro1_tRNA + 5 proL_tRNA + rib_70_elo2_b2207_5_cplx + 5 ser3_tRNA + 10 serT_tRNA + 30 serV_tRNA + 10 thr1_tRNA + 5 thr2_tRNA + 5 thr3_tRNA + 5 thrU_tRNA + 5 trpT_tRNA + 5 tyr1_tRNA + 40 val1_tRNA + 10 val2_tRNA + 15 val3_tRNA. tl_elo_b2207_5_rib2, no gene assigned.
- 163 EF-G.GTP + 12 EF-Tu.GTP.ala1-tRNA + 6 EF-Tu.GTP.ala2-tRNA + 10 EF-Tu.GTP.arg1-tRNA + EF-Tu.GTP.argW-tRNA + EF-Tu.GTP.argX-tRNA + 9 EF-Tu.GTP.asn1-tRNA + 6 EF-Tu.GTP.asp1-tRNA + 16 EF-Tu.GTP.cysT-tRNA + 5 EF-Tu.GTP.gln1-tRNA + 3 EF-Tu.GTP.gln2-tRNA + 7 EF-Tu.GTP.glu1-tRNA + 7 EF-Tu.GTP.gly1-tRNA + 2 EF-Tu.GTP.glyT-tRNA + 2 EF-Tu.GTP.glyU-tRNA + 5 EF-Tu.GTP.hisR-tRNA + 8 EF-Tu.GTP.ile1-tRNA + 2 EF-Tu.GTP.ile2-tRNA + 3 EF-Tu.GTP.leu1-tRNA + EF-Tu.GTP.leu2-tRNA + 5 EF-Tu.GTP.leuU-tRNA + EF-Tu.GTP.leuW-tRNA + 3 EF-Tu.GTP.lys1-tRNA + EF-Tu.GTP.met1-tRNA + 6 EF-Tu.GTP.phe1-tRNA + 6 EF-Tu.GTP.pro1-tRNA + 2 EF-Tu.GTP.proL-tRNA + EF-Tu.GTP.proM-tRNA + 3 EF-Tu.GTP.ser1-tRNA + 2 EF-Tu.GTP.ser2-tRNA + EF-Tu.GTP.ser3-tRNA + 2 EF-Tu.GTP.serT-tRNA + 6 EF-Tu.GTP.serV-tRNA + 4 EF-Tu.GTP.thr1-tRNA + 2 EF-Tu.GTP.thr2-tRNA + EF-Tu.GTP.thr3-tRNA + 3 EF-Tu.GTP.trpT-tRNA + 5 EF-Tu.GTP.tyr1-tRNA + EF-Tu.GTP.val1-tRNA + 2 EF-Tu.GTP.val3-tRNA + 815 mg2 + rib_ini_b2208_1 -> rib_70_elo1_b2208_1_cplx. tl_elo_b2208_1_rib1, no gene assigned.
- 162 H2O + rib_70_elo1_b2208_1_cplx -> 162 EF-G.GDP + 162 EF-Tu.GDP + 12 ala1_tRNA + 6 ala2_tRNA + 10 arg1_tRNA + argW_tRNA + argX_tRNA + 9 asn1_tRNA + 6 asp1_tRNA + 16 cysT_tRNA + fmet_tRNA + 5 gln1_tRNA + 3 gln2_tRNA + 7 glu1_tRNA + 7 gly1_tRNA + 2 glyT_tRNA + 2 glyU_tRNA + 324 H+ + 4 hisR_tRNA + 8 ile1_tRNA + 2 ile2_tRNA + 3 leu1_tRNA + leu2_tRNA + 5 leuU_tRNA + leuW_tRNA + 3 lys1_tRNA + met1_tRNA + 815 mg2 + 6 phe1_tRNA + 324 Phosphate + 6 pro1_tRNA + 2 proL_tRNA + proM_tRNA + rib_70_elo2_b2208_1_cplx + 3 ser1_tRNA + 2 ser2_tRNA + ser3_tRNA + 2 serT_tRNA + 6 serV_tRNA + 4 thr1_tRNA + 2 thr2_tRNA + thr3_tRNA + 3 trpT_tRNA + 5 tyr1_tRNA + val1_tRNA + 2 val3_tRNA. tl_elo_b2208_1_rib2, no gene assigned.
- 652 EF-G.GTP + 48 EF-Tu.GTP.ala1-tRNA + 24 EF-Tu.GTP.ala2-tRNA + 40 EF-Tu.GTP.arg1-tRNA + 4 EF-Tu.GTP.argW-tRNA + 4 EF-Tu.GTP.argX-tRNA + 36 EF-Tu.GTP.asn1-tRNA + 24 EF-Tu.GTP.asp1-tRNA + 64 EF-Tu.GTP.cysT-tRNA + 20 EF-Tu.GTP.gln1-tRNA + 12 EF-Tu.GTP.gln2-tRNA + 28 EF-Tu.GTP.glu1-tRNA + 28 EF-Tu.GTP.gly1-tRNA + 8 EF-Tu.GTP.glyT-tRNA + 8 EF-Tu.GTP.glyU-tRNA + 20 EF-Tu.GTP.hisR-tRNA + 32 EF-Tu.GTP.ile1-tRNA + 8 EF-Tu.GTP.ile2-tRNA + 12 EF-Tu.GTP.leu1-tRNA + 4 EF-Tu.GTP.leu2-tRNA + 20 EF-Tu.GTP.leuU-tRNA + 4 EF-Tu.GTP.leuW-tRNA + 12 EF-Tu.GTP.lys1-tRNA + 4 EF-Tu.GTP.met1-tRNA + 24 EF-Tu.GTP.phe1-tRNA + 24 EF-Tu.GTP.pro1-tRNA + 8 EF-Tu.GTP.proL-tRNA + 4 EF-Tu.GTP.proM-tRNA + 12 EF-Tu.GTP.ser1-tRNA + 8 EF-Tu.GTP.ser2-tRNA + 4 EF-Tu.GTP.ser3-tRNA + 8 EF-Tu.GTP.serT-tRNA + 24 EF-Tu.GTP.serV-tRNA + 16 EF-Tu.GTP.thr1-tRNA + 8 EF-Tu.GTP.thr2-tRNA + 4 EF-Tu.GTP.thr3-tRNA + 12 EF-Tu.GTP.trpT-tRNA + 20 EF-Tu.GTP.tyr1-tRNA + 4 EF-Tu.GTP.val1-tRNA + 8 EF-Tu.GTP.val3-tRNA + 3260 mg2 + rib_ini_b2208_4 -> rib_70_elo1_b2208_4_cplx. tl_elo_b2208_4_rib1, no gene assigned.
- 648 H2O + rib_70_elo1_b2208_4_cplx -> 648 EF-G.GDP + 648 EF-Tu.GDP + 48 ala1_tRNA + 24 ala2_tRNA + 40 arg1_tRNA + 4 argW_tRNA + 4 argX_tRNA + 36 asn1_tRNA + 24 asp1_tRNA + 64 cysT_tRNA + 4 fmet_tRNA + 20 gln1_tRNA + 12 gln2_tRNA + 28 glu1_tRNA + 28 gly1_tRNA + 8 glyT_tRNA + 8 glyU_tRNA + 1296 H+ + 16 hisR_tRNA + 32 ile1_tRNA + 8 ile2_tRNA + 12 leu1_tRNA + 4 leu2_tRNA + 20 leuU_tRNA + 4 leuW_tRNA + 12 lys1_tRNA + 4 met1_tRNA + 3260 mg2 + 24 phe1_tRNA + 1296 Phosphate + 24 pro1_tRNA + 8 proL_tRNA + 4 proM_tRNA + rib_70_elo2_b2208_4_cplx + 12 ser1_tRNA + 8 ser2_tRNA + 4 ser3_tRNA + 8 serT_tRNA + 24 serV_tRNA + 16 thr1_tRNA + 8 thr2_tRNA + 4 thr3_tRNA + 12 trpT_tRNA + 20 tyr1_tRNA + 4 val1_tRNA + 8 val3_tRNA. tl_elo_b2208_4_rib2, no gene assigned.
- 1467 EF-G.GTP + 108 EF-Tu.GTP.ala1-tRNA + 54 EF-Tu.GTP.ala2-tRNA + 90 EF-Tu.GTP.arg1-tRNA + 9 EF-Tu.GTP.argW-tRNA + 9 EF-Tu.GTP.argX-tRNA + 81 EF-Tu.GTP.asn1-tRNA + 54 EF-Tu.GTP.asp1-tRNA + 144 EF-Tu.GTP.cysT-tRNA + 45 EF-Tu.GTP.gln1-tRNA + 27 EF-Tu.GTP.gln2-tRNA + 63 EF-Tu.GTP.glu1-tRNA + 63 EF-Tu.GTP.gly1-tRNA + 18 EF-Tu.GTP.glyT-tRNA + 18 EF-Tu.GTP.glyU-tRNA + 45 EF-Tu.GTP.hisR-tRNA + 72 EF-Tu.GTP.ile1-tRNA + 18 EF-Tu.GTP.ile2-tRNA + 27 EF-Tu.GTP.leu1-tRNA + 9 EF-Tu.GTP.leu2-tRNA + 45 EF-Tu.GTP.leuU-tRNA + 9 EF-Tu.GTP.leuW-tRNA + 27 EF-Tu.GTP.lys1-tRNA + 9 EF-Tu.GTP.met1-tRNA + 54 EF-Tu.GTP.phe1-tRNA + 54 EF-Tu.GTP.pro1-tRNA + 18 EF-Tu.GTP.proL-tRNA + 9 EF-Tu.GTP.proM-tRNA + 27 EF-Tu.GTP.ser1-tRNA + 18 EF-Tu.GTP.ser2-tRNA + 9 EF-Tu.GTP.ser3-tRNA + 18 EF-Tu.GTP.serT-tRNA + 54 EF-Tu.GTP.serV-tRNA + 36 EF-Tu.GTP.thr1-tRNA + 18 EF-Tu.GTP.thr2-tRNA + 9 EF-Tu.GTP.thr3-tRNA + 27 EF-Tu.GTP.trpT-tRNA + 45 EF-Tu.GTP.tyr1-tRNA + 9 EF-Tu.GTP.val1-tRNA + 18 EF-Tu.GTP.val3-tRNA + 7335 mg2 + rib_ini_b2208_9 -> rib_70_elo1_b2208_9_cplx. tl_elo_b2208_9_rib1, no gene assigned.
- 1458 H2O + rib_70_elo1_b2208_9_cplx -> 1458 EF-G.GDP + 1458 EF-Tu.GDP + 108 ala1_tRNA + 54 ala2_tRNA + 90 arg1_tRNA + 9 argW_tRNA + 9 argX_tRNA + 81 asn1_tRNA + 54 asp1_tRNA + 144 cysT_tRNA + 9 fmet_tRNA + 45 gln1_tRNA + 27 gln2_tRNA + 63 glu1_tRNA + 63 gly1_tRNA + 18 glyT_tRNA + 18 glyU_tRNA + 2916 H+ + 36 hisR_tRNA + 72 ile1_tRNA + 18 ile2_tRNA + 27 leu1_tRNA + 9 leu2_tRNA + 45 leuU_tRNA + 9 leuW_tRNA + 27 lys1_tRNA + 9 met1_tRNA + 7335 mg2 + 54 phe1_tRNA + 2916 Phosphate + 54 pro1_tRNA + 18 proL_tRNA + 9 proM_tRNA + rib_70_elo2_b2208_9_cplx + 27 ser1_tRNA + 18 ser2_tRNA + 9 ser3_tRNA + 18 serT_tRNA + 54 serV_tRNA + 36 thr1_tRNA + 18 thr2_tRNA + 9 thr3_tRNA + 27 trpT_tRNA + 45 tyr1_tRNA + 9 val1_tRNA + 18 val3_tRNA. tl_elo_b2208_9_rib2, no gene assigned.
- 8752 EF-G.GTP + 592 EF-Tu.GTP.ala1-tRNA + 288 EF-Tu.GTP.ala2-tRNA + 416 EF-Tu.GTP.arg1-tRNA + 384 EF-Tu.GTP.asn1-tRNA + 400 EF-Tu.GTP.asp1-tRNA + 336 EF-Tu.GTP.gln1-tRNA + 160 EF-Tu.GTP.gln2-tRNA + 560 EF-Tu.GTP.glu1-tRNA + 416 EF-Tu.GTP.gly1-tRNA + 64 EF-Tu.GTP.glyT-tRNA + 176 EF-Tu.GTP.glyU-tRNA + 128 EF-Tu.GTP.hisR-tRNA + 336 EF-Tu.GTP.ile1-tRNA + 400 EF-Tu.GTP.leu1-tRNA + 224 EF-Tu.GTP.leu2-tRNA + 96 EF-Tu.GTP.leuU-tRNA + 32 EF-Tu.GTP.leuW-tRNA + 64 EF-Tu.GTP.leuZ-tRNA + 512 EF-Tu.GTP.lys1-tRNA + 272 EF-Tu.GTP.met1-tRNA + 304 EF-Tu.GTP.phe1-tRNA + 304 EF-Tu.GTP.pro1-tRNA + 16 EF-Tu.GTP.pro2-tRNA + 16 EF-Tu.GTP.proL-tRNA + 48 EF-Tu.GTP.proM-tRNA + 96 EF-Tu.GTP.ser1-tRNA + 80 EF-Tu.GTP.ser2-tRNA + 160 EF-Tu.GTP.ser3-tRNA + 64 EF-Tu.GTP.serT-tRNA + 240 EF-Tu.GTP.serV-tRNA + 304 EF-Tu.GTP.thr1-tRNA + 80 EF-Tu.GTP.thr2-tRNA + 80 EF-Tu.GTP.thr3-tRNA + 16 EF-Tu.GTP.thrU-tRNA + 160 EF-Tu.GTP.trpT-tRNA + 208 EF-Tu.GTP.tyr1-tRNA + 352 EF-Tu.GTP.val1-tRNA + 144 EF-Tu.GTP.val2-tRNA + 224 EF-Tu.GTP.val3-tRNA + 43760 mg2 + rib_ini_b2210_16 -> rib_70_elo1_b2210_16_cplx. tl_elo_b2210_16_rib1, no gene assigned.
- 8736 H2O + rib_70_elo1_b2210_16_cplx -> 8736 EF-G.GDP + 8736 EF-Tu.GDP + 592 ala1_tRNA + 288 ala2_tRNA + 416 arg1_tRNA + 384 asn1_tRNA + 400 asp1_tRNA + 16 fmet_tRNA + 336 gln1_tRNA + 160 gln2_tRNA + 560 glu1_tRNA + 416 gly1_tRNA + 64 glyT_tRNA + 176 glyU_tRNA + 17472 H+ + 128 hisR_tRNA + 336 ile1_tRNA + 400 leu1_tRNA + 208 leu2_tRNA + 96 leuU_tRNA + 32 leuW_tRNA + 64 leuZ_tRNA + 512 lys1_tRNA + 272 met1_tRNA + 43760 mg2 + 304 phe1_tRNA + 17472 Phosphate + 304 pro1_tRNA + 16 pro2_tRNA + 16 proL_tRNA + 48 proM_tRNA + rib_70_elo2_b2210_16_cplx + 96 ser1_tRNA + 80 ser2_tRNA + 160 ser3_tRNA + 64 serT_tRNA + 240 serV_tRNA + 304 thr1_tRNA + 80 thr2_tRNA + 80 thr3_tRNA + 16 thrU_tRNA + 160 trpT_tRNA + 208 tyr1_tRNA + 352 val1_tRNA + 144 val2_tRNA + 224 val3_tRNA. tl_elo_b2210_16_rib2, no gene assigned.
- 547 EF-G.GTP + 37 EF-Tu.GTP.ala1-tRNA + 18 EF-Tu.GTP.ala2-tRNA + 26 EF-Tu.GTP.arg1-tRNA + 24 EF-Tu.GTP.asn1-tRNA + 25 EF-Tu.GTP.asp1-tRNA + 21 EF-Tu.GTP.gln1-tRNA + 10 EF-Tu.GTP.gln2-tRNA + 35 EF-Tu.GTP.glu1-tRNA + 26 EF-Tu.GTP.gly1-tRNA + 4 EF-Tu.GTP.glyT-tRNA + 11 EF-Tu.GTP.glyU-tRNA + 8 EF-Tu.GTP.hisR-tRNA + 21 EF-Tu.GTP.ile1-tRNA + 25 EF-Tu.GTP.leu1-tRNA + 14 EF-Tu.GTP.leu2-tRNA + 6 EF-Tu.GTP.leuU-tRNA + 2 EF-Tu.GTP.leuW-tRNA + 4 EF-Tu.GTP.leuZ-tRNA + 32 EF-Tu.GTP.lys1-tRNA + 17 EF-Tu.GTP.met1-tRNA + 19 EF-Tu.GTP.phe1-tRNA + 19 EF-Tu.GTP.pro1-tRNA + EF-Tu.GTP.pro2-tRNA + EF-Tu.GTP.proL-tRNA + 3 EF-Tu.GTP.proM-tRNA + 6 EF-Tu.GTP.ser1-tRNA + 5 EF-Tu.GTP.ser2-tRNA + 10 EF-Tu.GTP.ser3-tRNA + 4 EF-Tu.GTP.serT-tRNA + 15 EF-Tu.GTP.serV-tRNA + 19 EF-Tu.GTP.thr1-tRNA + 5 EF-Tu.GTP.thr2-tRNA + 5 EF-Tu.GTP.thr3-tRNA + EF-Tu.GTP.thrU-tRNA + 10 EF-Tu.GTP.trpT-tRNA + 13 EF-Tu.GTP.tyr1-tRNA + 22 EF-Tu.GTP.val1-tRNA + 9 EF-Tu.GTP.val2-tRNA + 14 EF-Tu.GTP.val3-tRNA + 2735 mg2 + rib_ini_b2210_1 -> rib_70_elo1_b2210_1_cplx. tl_elo_b2210_1_rib1, no gene assigned.
- 546 H2O + rib_70_elo1_b2210_1_cplx -> 546 EF-G.GDP + 546 EF-Tu.GDP + 37 ala1_tRNA + 18 ala2_tRNA + 26 arg1_tRNA + 24 asn1_tRNA + 25 asp1_tRNA + fmet_tRNA + 21 gln1_tRNA + 10 gln2_tRNA + 35 glu1_tRNA + 26 gly1_tRNA + 4 glyT_tRNA + 11 glyU_tRNA + 1092 H+ + 8 hisR_tRNA + 21 ile1_tRNA + 25 leu1_tRNA + 13 leu2_tRNA + 6 leuU_tRNA + 2 leuW_tRNA + 4 leuZ_tRNA + 32 lys1_tRNA + 17 met1_tRNA + 2735 mg2 + 19 phe1_tRNA + 1092 Phosphate + 19 pro1_tRNA + pro2_tRNA + proL_tRNA + 3 proM_tRNA + rib_70_elo2_b2210_1_cplx + 6 ser1_tRNA + 5 ser2_tRNA + 10 ser3_tRNA + 4 serT_tRNA + 15 serV_tRNA + 19 thr1_tRNA + 5 thr2_tRNA + 5 thr3_tRNA + thrU_tRNA + 10 trpT_tRNA + 13 tyr1_tRNA + 22 val1_tRNA + 9 val2_tRNA + 14 val3_tRNA. tl_elo_b2210_1_rib2, no gene assigned.
- 17504 EF-G.GTP + 1184 EF-Tu.GTP.ala1-tRNA + 576 EF-Tu.GTP.ala2-tRNA + 832 EF-Tu.GTP.arg1-tRNA + 768 EF-Tu.GTP.asn1-tRNA + 800 EF-Tu.GTP.asp1-tRNA + 672 EF-Tu.GTP.gln1-tRNA + 320 EF-Tu.GTP.gln2-tRNA + 1120 EF-Tu.GTP.glu1-tRNA + 832 EF-Tu.GTP.gly1-tRNA + 128 EF-Tu.GTP.glyT-tRNA + 352 EF-Tu.GTP.glyU-tRNA + 256 EF-Tu.GTP.hisR-tRNA + 672 EF-Tu.GTP.ile1-tRNA + 800 EF-Tu.GTP.leu1-tRNA + 448 EF-Tu.GTP.leu2-tRNA + 192 EF-Tu.GTP.leuU-tRNA + 64 EF-Tu.GTP.leuW-tRNA + 128 EF-Tu.GTP.leuZ-tRNA + 1024 EF-Tu.GTP.lys1-tRNA + 544 EF-Tu.GTP.met1-tRNA + 608 EF-Tu.GTP.phe1-tRNA + 608 EF-Tu.GTP.pro1-tRNA + 32 EF-Tu.GTP.pro2-tRNA + 32 EF-Tu.GTP.proL-tRNA + 96 EF-Tu.GTP.proM-tRNA + 192 EF-Tu.GTP.ser1-tRNA + 160 EF-Tu.GTP.ser2-tRNA + 320 EF-Tu.GTP.ser3-tRNA + 128 EF-Tu.GTP.serT-tRNA + 480 EF-Tu.GTP.serV-tRNA + 608 EF-Tu.GTP.thr1-tRNA + 160 EF-Tu.GTP.thr2-tRNA + 160 EF-Tu.GTP.thr3-tRNA + 32 EF-Tu.GTP.thrU-tRNA + 320 EF-Tu.GTP.trpT-tRNA + 416 EF-Tu.GTP.tyr1-tRNA + 704 EF-Tu.GTP.val1-tRNA + 288 EF-Tu.GTP.val2-tRNA + 448 EF-Tu.GTP.val3-tRNA + 87520 mg2 + rib_ini_b2210_32 -> rib_70_elo1_b2210_32_cplx. tl_elo_b2210_32_rib1, no gene assigned.
- 17472 H2O + rib_70_elo1_b2210_32_cplx -> 17472 EF-G.GDP + 17472 EF-Tu.GDP + 1184 ala1_tRNA + 576 ala2_tRNA + 832 arg1_tRNA + 768 asn1_tRNA + 800 asp1_tRNA + 32 fmet_tRNA + 672 gln1_tRNA + 320 gln2_tRNA + 1120 glu1_tRNA + 832 gly1_tRNA + 128 glyT_tRNA + 352 glyU_tRNA + 34944 H+ + 256 hisR_tRNA + 672 ile1_tRNA + 800 leu1_tRNA + 416 leu2_tRNA + 192 leuU_tRNA + 64 leuW_tRNA + 128 leuZ_tRNA + 1024 lys1_tRNA + 544 met1_tRNA + 87520 mg2 + 608 phe1_tRNA + 34944 Phosphate + 608 pro1_tRNA + 32 pro2_tRNA + 32 proL_tRNA + 96 proM_tRNA + rib_70_elo2_b2210_32_cplx + 192 ser1_tRNA + 160 ser2_tRNA + 320 ser3_tRNA + 128 serT_tRNA + 480 serV_tRNA + 608 thr1_tRNA + 160 thr2_tRNA + 160 thr3_tRNA + 32 thrU_tRNA + 320 trpT_tRNA + 416 tyr1_tRNA + 704 val1_tRNA + 288 val2_tRNA + 448 val3_tRNA. tl_elo_b2210_32_rib2, no gene assigned.
- 3660 EF-G.GTP + 290 EF-Tu.GTP.ala1-tRNA + 130 EF-Tu.GTP.arg1-tRNA + 320 EF-Tu.GTP.asn1-tRNA + 320 EF-Tu.GTP.asp1-tRNA + 200 EF-Tu.GTP.gln1-tRNA + 10 EF-Tu.GTP.gln2-tRNA + 110 EF-Tu.GTP.glu1-tRNA + 480 EF-Tu.GTP.gly1-tRNA + 10 EF-Tu.GTP.hisR-tRNA + 100 EF-Tu.GTP.ile1-tRNA + 240 EF-Tu.GTP.leu1-tRNA + 20 EF-Tu.GTP.leuU-tRNA + 10 EF-Tu.GTP.leuZ-tRNA + 170 EF-Tu.GTP.lys1-tRNA + 30 EF-Tu.GTP.met1-tRNA + 190 EF-Tu.GTP.phe1-tRNA + 10 EF-Tu.GTP.pro1-tRNA + 30 EF-Tu.GTP.proM-tRNA + 80 EF-Tu.GTP.ser1-tRNA + 60 EF-Tu.GTP.ser2-tRNA + 30 EF-Tu.GTP.serV-tRNA + 120 EF-Tu.GTP.thr1-tRNA + 120 EF-Tu.GTP.thr2-tRNA + 40 EF-Tu.GTP.trpT-tRNA + 290 EF-Tu.GTP.tyr1-tRNA + 110 EF-Tu.GTP.val1-tRNA + 20 EF-Tu.GTP.val2-tRNA + 120 EF-Tu.GTP.val3-tRNA + 18300 mg2 + rib_ini_b2215_10 -> rib_70_elo1_b2215_10_cplx. tl_elo_b2215_10_rib1, no gene assigned.
- 3650 H2O + rib_70_elo1_b2215_10_cplx -> 3650 EF-G.GDP + 3650 EF-Tu.GDP + 290 ala1_tRNA + 130 arg1_tRNA + 320 asn1_tRNA + 320 asp1_tRNA + 10 fmet_tRNA + 200 gln1_tRNA + 10 gln2_tRNA + 110 glu1_tRNA + 480 gly1_tRNA + 7300 H+ + 10 hisR_tRNA + 100 ile1_tRNA + 240 leu1_tRNA + 20 leuU_tRNA + 10 leuZ_tRNA + 170 lys1_tRNA + 30 met1_tRNA + 18300 mg2 + 180 phe1_tRNA + 7300 Phosphate + 10 pro1_tRNA + 30 proM_tRNA + rib_70_elo2_b2215_10_cplx + 80 ser1_tRNA + 60 ser2_tRNA + 30 serV_tRNA + 120 thr1_tRNA + 120 thr2_tRNA + 40 trpT_tRNA + 290 tyr1_tRNA + 110 val1_tRNA + 20 val2_tRNA + 120 val3_tRNA. tl_elo_b2215_10_rib2, no gene assigned.